Pathway: Biosynthesis of unsaturated fatty acids - Rhizobium etli CFN 42
KEGG pathway ret01040
Organism: Rhizobium etli CFN 42 (Prokaryotes > Bacteria > Alphaproteobacteria > Rhizobium)
The steps and any description are KEGG's general ones. This genome's genes are matched to them by orthology.
Class: Metabolism > Lipid metabolism

[Reactions]
* Palmitoyl-CoA => Hexadecanoic acid. Palmitoyl-CoA + H2O <=> CoA + Hexadecanoic acid (R01274, EC 3.1.2.2, 3.1.2.20, 3.1.2.-). Catalysed by acyl-CoA thioesterase I: tesA (RHE_CH03937); acyl-CoA thioesterase II: tesB (RHE_CH03975); acyl-CoA thioesterase: RHE_CH02548.
* Stearoyl-CoA => Oleoyl-CoA. Stearoyl-CoA + 2 Ferrocytochrome b5 + Oxygen + 2 H+ <=> Oleoyl-CoA + 2 Ferricytochrome b5 + 2 H2O (R02222, EC 1.14.19.1). Catalysed by stearoyl-CoA desaturase (Delta-9 desaturase): RHE_CH00426.
* Palmitoyl-CoA => Palmitoleoyl-CoA. Palmitoyl-CoA + 2 Ferrocytochrome b5 + Oxygen + 2 H+ <=> Palmitoleoyl-CoA + 2 Ferricytochrome b5 + 2 H2O (R12173, EC 1.14.19.1). Catalysed by stearoyl-CoA desaturase (Delta-9 desaturase): RHE_CH00426.
